Purine metabolism in an organism or community that the file does not name
Subsystem of SRR9205876.asm1 (Gibbons-Lab/2021_microbiome_course_data), a genome-scale metabolic model of an organism or community that the file does not name. It holds 8 reactions and 5 genes.
The model file names no subsystems; reactions are grouped by the subsystem or pathway that their identifiers have in BiGG, VMH, KEGG or MetaCyc, so a group may be only a fragment of its pathway.

reaction | equation | compartment | EC | gene rule | PMID
AGPOP: DGTP:pyruvate 2-O-phosphotransferase, cytosol | DGDP + H+ + Phosphoenolpyruvate => DGTP + Pyruvate | cytosol | 2.7.1.40 | k141_18_57 | -
ALLTNt2r: Allantoin transport in via proton symport | Allantoin [extracellular space] + H+ [extracellular space] => Allantoin [cytosol] + H+ [cytosol] | several | - | - | -
AP3S | ADP + ATP + 4 H+ => P1,P3-Bis(5-adenosyl) triphosphate + Diphosphate | cytosol | - | k141_14_74 | -
TPHAP | H2O + P1,P3-Bis(5-adenosyl) triphosphate => ADP + AMP + 5 H+ | cytosol | - | - | -
DGNSK: Deoxyguanosine kinase | ATP + Deoxyguanosine => ADP + DGMP + H+ | cytosol | 2.7.1.113, 2.7.1.145, 2.7.1.74 | k141_18_38 or k141_53_161 | -
GDPDPKE | ATP + GTP + 6 H+ => AMP + PppGpp | cytosol | - | k141_53_195 | -
PPGPPDPE | H2O + PppGpp => GTP + 7 H+ + Diphosphate | cytosol | - | k141_53_195 | -
r0280: DATP:pyruvate O2-phosphotransferase Purine metabolism EC:2.7.1.40 | DADP + H+ + Phosphoenolpyruvate => DATP + Pyruvate | cytosol | 2.7.1.40 | k141_18_57 | -

Genes: k141_18_57, k141_14_74, k141_18_38, k141_53_161, k141_53_195